Glycolysis/gluconeogenesis in Helicobacter pylori B128
Subsystem of AGORA2 Helicobacter pylori B128, a genome-scale metabolic model of Helicobacter pylori B128, version 2.01. It holds 16 reactions and 13 genes.
Reactions are grouped by the subsystem they have in other AGORA2 strains.

1. Acetyl Coenzyme A Synthetase (ACS), EC 6.2.1.1
   Acetate + ATP + CoA -> Acetyl-CoA + AMP + Diphosphate  (cytoplasm)
   Rhea 23179; KEGG R00235; MetaNetX MNXR95413

2. alcohol dehydrogenase (ethanol) (ALCD2x), EC 1.1.1.1, 1.1.1.71
   Ethanol + NAD+ <-> Acetaldehyde + H+ + NADH  (cytoplasm)
   Genes: HPB128_159g1
   Rhea 25293; KEGG R00754; MetaNetX MNXR95725

3. Enolase (ENO), EC 4.2.1.11
   D-Glycerate 2-phosphate <-> H2O + Phosphoenolpyruvate  (cytoplasm)
   Genes: 544406.3.517_3.peg
   Rhea 10167; KEGG R00658; MetaNetX MNXR97932

4. Hexokinase (D-Glucose:ATP) (HEX1), EC 2.7.1.1, 2.7.1.2
   ATP + D-glucose -> ADP + D-Glucose 6-phosphate + H+  (cytoplasm)
   Genes: HPB128_159g2
   Rhea 17828; KEGG R00299; MetaNetX MNXR100612

5. alpha-D-Glucose 6-phosphate ketol-isomerase (G6PI), EC 5.3.1.9
   D-Glucose 6-phosphate <-> beta-D-glucose 6-phosphate  (cytoplasm)
   Genes: HPB128_172g26
   MetaNetX MNXR69084

6. beta-D-Glucose 6-phosphate ketol-isomerase (G6PI3), EC 5.3.1.9
   beta-D-glucose 6-phosphate <-> D-Fructose 6-phosphate  (cytoplasm)
   Genes: HPB128_172g26
   MetaNetX MNXR82946

7. Phosphofructokinase (PFK), EC 2.7.1.11
   ATP + D-Fructose 6-phosphate -> ADP + D-Fructose 1,6-bisphosphate + H+  (cytoplasm)
   MetaNetX MNXR102507

8. Fructose-Bisphosphate Aldolase (FBA), EC 4.1.2.13
   D-Fructose 1,6-bisphosphate <-> Dihydroxyacetone phosphate + Glyceraldehyde 3-phosphate  (cytoplasm)
   Genes: 544406.3.538_5.peg
   Rhea 14732; KEGG R01068; MetaNetX MNXR99459

9. Triose-Phosphate Isomerase (TPI), EC 5.3.1.1
   Dihydroxyacetone phosphate <-> Glyceraldehyde 3-phosphate  (cytoplasm)
   Genes: 544406.3.556_45.peg
   KEGG R01015; MetaNetX MNXR104918

10. Glyceraldehyde-3-Phosphate Dehydrogenase (GAPD), EC 1.2.1.12, 1.2.1.59
   Glyceraldehyde 3-phosphate + NAD+ + phosphate <-> 3-Phospho-D-glyceroyl phosphate + H+ + NADH  (cytoplasm)
   Genes: 544406.3.1097_11.peg or 544406.3.710_11.peg
   Rhea 10303; KEGG R01061; MetaNetX MNXR100040

11. Phosphoglycerate Kinase (PGK), EC 2.7.2.3
   3-Phospho-D-glycerate + ATP <-> 3-Phospho-D-glyceroyl phosphate + ADP  (cytoplasm)
   Genes: 544406.3.709_30.peg
   Rhea 14804; KEGG R01512; MetaNetX MNXR102538

12. Fructose-Bisphosphatase (FBP), EC 3.1.3.11
   D-Fructose 1,6-bisphosphate + H2O -> D-Fructose 6-phosphate + phosphate  (cytoplasm)
   Genes: 544406.3.1609_8.peg
   MetaNetX MNXR99465

13. Glucose-6-Phosphate Isomerase (PGI), EC 5.3.1.9
   D-Glucose 6-phosphate <-> D-Fructose 6-phosphate  (cytoplasm)
   Genes: 544406.3.1197_27.peg
   MetaNetX MNXR102535

14. Phosphoglucomutase (PGMT), EC 5.4.2.2, 5.4.2.5, 5.4.2.8
   D-Glucose 1-phosphate <-> D-Glucose 6-phosphate  (cytoplasm)
   Genes: HPB128_132g37
   KEGG R08639; MetaNetX MNXR102548

15. ATPD-glucose 6-phosphotransferase (HEXb), EC 2.7.1.1
   ATP + beta D-glucose -> ADP + beta-D-glucose 6-phosphate + H+  (cytoplasm)
   Genes: HPB128_159g2
   MetaNetX MNXR5673

16. Phosphoglycerate Mutase (PGM), EC 5.4.2.1, 5.4.2.11, 5.4.2.12
   D-Glycerate 2-phosphate <-> 3-Phospho-D-glycerate  (cytoplasm)
   Genes: 544406.3.1289_34.peg
   Rhea 15904; KEGG R01518; MetaNetX MNXR102547

Genes: HPB128_159g1, 544406.3.517_3.peg, 544406.3.538_5.peg, 544406.3.1609_8.peg, HPB128_172g26, 544406.3.1097_11.peg, 544406.3.710_11.peg, HPB128_159g2, 544406.3.1197_27.peg, 544406.3.709_30.peg, 544406.3.1289_34.peg, HPB128_132g37, 544406.3.556_45.peg